Bifidobacterium longum longum ATCC 55813 (cgj-tang/MAMBO_MCMC_run): Terpenoid backbone biosynthesis
Organism: Bifidobacterium longum
3 reactions and 2 genes.
The model file names no subsystems; reactions are grouped by the subsystem or pathway that their identifiers have in BiGG, VMH, KEGG or MetaCyc, so a group may be only a fragment of its pathway.

1. 4-hydroxy-3-methylbut-2-enyl diphosphate reductase (NADP), reversible (DMPPS2r), EC 1.17.1.2
   1-hydroxy-2-methyl-2-(E)-butenyl 4-diphosphate + proton + Nicotinamide adenine dinucleotide phosphate - reduced ⇌ Dimethylallyl diphosphate + Water + Nicotinamide adenine dinucleotide phosphate  (cytosol)
   Genes: 0000000.0.peg.1385

2. 1-deoxy-D-xylulose reductoisomerase, reversible (DXPRIr), EC 1.1.1.267
   1-deoxy-D-xylulose 5-phosphate + proton + Nicotinamide adenine dinucleotide phosphate - reduced ⇌ 2-C-methyl-D-erythritol 4-phosphate + Nicotinamide adenine dinucleotide phosphate  (cytosol)
   Genes: 0000000.0.peg.933

3. isopentenyl-diphosphateNAD(P)+ oxidoreductase (IPDPS2), EC 1.17.1.2
   1-hydroxy-2-methyl-2-(E)-butenyl 4-diphosphate + proton + Nicotinamide adenine dinucleotide phosphate - reduced → Water + Isopentenyl diphosphate + Nicotinamide adenine dinucleotide phosphate  (cytosol)
   Genes: 0000000.0.peg.1385